SRR9220187.asm1 (Gibbons-Lab/2021_microbiome_course_data): PHAs Metabolism
Organism: an organism or community that the file does not name
23 reactions and 1 gene.
The model file names no subsystems; reactions are grouped by the subsystem or pathway that their identifiers have in BiGG, VMH, KEGG or MetaCyc, so a group may be only a fragment of its pathway.

1. 3 Hydroxyacyl ACPCoA Transacylase (3HAACOAT80)
   (R)-3-Hydroxyoctanoyl-[acyl-carrier protein] + CoA ⇌ Acyl carrier protein + (R)-Hydroxyoctanoyl-CoA  (cytosol)

2. 3 hydroxyacyl Coa dehydratase   3R  3 hydroxyoctanoyl CoA (RECOAH3)
   (R)-Hydroxyoctanoyl-CoA ⇌ H2O + Trans-Oct-2-enoyl-CoA  (cytosol)

3. 3R  3 Hydroxyacyl CoANADP oxidoreductase (RHACOAR80), EC 1.1.1.36
   3-Oxooctanoyl-CoA + H+ + NADPH ⇌ (R)-Hydroxyoctanoyl-CoA + NADP+  (cytosol)
   Genes: k141_4_42

4. 3R  3 Hydroxyacyl CoANADP oxidoreductase (RHACOAR100), EC 1.1.1.36
   3-Oxodecanoyl-CoA + H+ + NADPH ⇌ (R)-Hydroxydecanoyl-CoA + NADP+  (cytosol)
   Genes: k141_4_42

5. R  Hydroxyacyl CoANADP oxidoreductase (RHACOAR120)
   3-Oxododecanoyl-CoA + H+ + NADPH ⇌ (R)-3-Hydroxydodecanoyl-CoA + NADP+  (cytosol)
   Genes: k141_4_42

6. R  Hydroxyacyl CoANADP oxidoreductase (RHACOAR121d5)
   3 oxo 5Z dodedecenyl CoA + H+ + NADPH ⇌ (R)-Hydroxydodecanoyl-5-en-CoA + NADP+  (cytosol)
   Genes: k141_4_42

7. R  Hydroxyacyl CoANADP oxidoreductase (RHACOAR121d6)
   3 oxo 6Z dodedecenyl CoA + H+ + NADPH ⇌ 3 hydroxy 6Z dodedecenyl CoA + NADP+  (cytosol)
   Genes: k141_4_42

8. 3R  3 Hydroxyacyl CoANADP oxidoreductase (RHACOAR140), EC 1.1.1.36
   3-Oxotetradecanoyl-CoA + H+ + NADPH ⇌ (R)-3-hydroxytetradecanoyl-coa + NADP+  (cytosol)
   Genes: k141_4_42

9. 3 hydroxyacyl Coa dehydratase   3R  3 hydroxytetradecanoyl CoA (RECOAH6)
   (R)-3-hydroxytetradecanoyl-coa ⇌ H2O + Trans-Tetradec-2-enoyl-CoA  (cytosol)

10. R  Hydroxyacyl CoANADP oxidoreductase (RHACOAR141d5)
   3 oxo 5Z tetradecenyl CoA + H+ + NADPH ⇌ 3 hydroxy 5Z tetradecenyl CoA + NADP+  (cytosol)
   Genes: k141_4_42

11. R  Hydroxyacyl CoANADP oxidoreductase (RHACOAR141d7)
   3 oxo 7Z tetradecenyl CoA + H+ + NADPH ⇌ (R)-3-hydroxy-cis-myristol-7-eoyl-CoA + NADP+  (cytosol)
   Genes: k141_4_42

12. R  Hydroxyacyl CoANADP oxidoreductase (RHACOAR142)
   3 oxo 5Z 8Z tetradec dienyl CoA + H+ + NADPH ⇌ 3 hydroxy 5Z 8Z tetradecedienyl CoA + NADP+  (cytosol)
   Genes: k141_4_42

13. 3R  3 Hydroxyacyl CoANADP oxidoreductase (RHACOAR60), EC 1.1.1.36
   3-Oxohexanoyl-CoA + H+ + NADPH ⇌ (R)-Hydroxyhexanoyl-CoA + NADP+  (cytosol)
   Genes: k141_4_42

14. 3R  3 Hydroxyacyl CoANADP oxidoreductase (RHACOAR70)
   3 oxoheptanoyl CoA + H+ + NADPH ⇌ 3 Hydroxyheptanoyl CoA + NADP+  (cytosol)
   Genes: k141_4_42

15. 3R  3 Hydroxyacyl CoANADP oxidoreductase (RHACOAR90)
   3 Oxononanoyl CoA + H+ + NADPH ⇌ 3 Hydroxynonanoyl CoA + NADP+  (cytosol)
   Genes: k141_4_42

16. R  Hydroxyacyl CoANADP oxidoreductase (RHACOARP100)
   3 Oxophenyldecanoyl CoA + H+ + NADPH ⇌ 3 Hydroxyphenyldecanoyl CoA + NADP+  (cytosol)
   Genes: k141_4_42

17. R  Hydroxyacyl CoANADP oxidoreductase (RHACOARP40)
   3 Oxophenylbutanoyl CoA + H+ + NADPH ⇌ 3 Hydroxyphenylbutanoyl CoA + NADP+  (cytosol)
   Genes: k141_4_42

18. R  Hydroxyacyl CoANADP oxidoreductase (RHACOARP50)
   3 Oxophenylpentanoyl CoA + H+ + NADPH ⇌ 3 Hydroxyphenylpentanoyl CoA + NADP+  (cytosol)
   Genes: k141_4_42

19. R  Hydroxyacyl CoANADP oxidoreductase (RHACOARP60)
   3 Oxophenylhexanoyl CoA + H+ + NADPH ⇌ 3 Hydroxyphenylhexanoyl CoA + NADP+  (cytosol)
   Genes: k141_4_42

20. R  Hydroxyacyl CoANADP oxidoreductase (RHACOARP70)
   3 Oxophenylheptanoyl CoA + H+ + NADPH ⇌ 3 Hydroxyphenylheptanoyl CoA + NADP+  (cytosol)
   Genes: k141_4_42

21. R  Hydroxyacyl CoANADP oxidoreductase (RHACOARP80)
   3 Oxophenyloctanoyl CoA + H+ + NADPH ⇌ 3 Hydroxyphenyloctanoyl CoA + NADP+  (cytosol)
   Genes: k141_4_42

22. R  Hydroxyacyl CoANADP oxidoreductase (RHACOARP90)
   3 Oxophenylnonanoyl CoA + H+ + NADPH ⇌ 3 Hydroxyphenylnonanoyl CoA + NADP+  (cytosol)
   Genes: k141_4_42

23. R  Hydroxyacyl CoANADP oxidoreductase (RHACOART60)
   3 Oxo 6 acetylthiohexanoyl CoA + H+ + NADPH ⇌ 3 Hydroxy 6 acetylthiohexanoyl CoA + NADP+  (cytosol)
   Genes: k141_4_42